# Microbial metabolism in diverse environments - Shinella oryzae (part 2 of 2)
KEGG pathway soj01120
Organism: Shinella oryzae (Prokaryotes > Bacteria > Alphaproteobacteria > Shinella)
Derived from the reference map by orthology, which does not show that the pathway is active here.
Only part of this genome's gene assignments is listed here.

[Further reactions]
Precorrin 2 <=> Sirohydrochlorin. Precorrin 2 + NAD+ <=> Sirohydrochlorin + NADH + H+ (R03947, EC 1.3.1.76). Catalysed by uroporphyrin-III C-methyltransferase / precorrin-2 dehydrogenase / sirohydrochlorin ferrochelatase: cysG.
Isocitrate <=> Glyoxylate. Isocitrate <=> Succinate + Glyoxylate (R00479, EC 4.1.3.1). Catalysed by isocitrate/methylisocitrate lyase: aceA (K6301_01800).
3-Phospho-D-glycerate <=> 3-Phosphonooxypyruvate. 3-Phospho-D-glycerate + NAD+ <=> 3-Phosphonooxypyruvate + NADH + H+ (R01513, EC 1.1.1.95). Catalysed by D-3-phosphoglycerate dehydrogenase / 2-oxoglutarate reductase: K6301_23380.
D-Fructose 6-phosphate <=> D-Fructose 1,6-bisphosphate. Diphosphate + D-Fructose 6-phosphate <=> Orthophosphate + D-Fructose 1,6-bisphosphate (R00764, EC 2.7.1.90). Catalysed by diphosphate-dependent phosphofructokinase: K6301_09345.
D-Lysine <=> 6-Amino-2-oxohexanoate. D-Lysine + 2-Oxo acid <=> 6-Amino-2-oxohexanoate + D-Amino acid (R02851, EC 2.6.1.21). Catalysed by D-alanine transaminase: K6301_23355.
L-Serine <=> O-Acetyl-L-serine. L-Serine + Acetyl-CoA <=> O-Acetyl-L-serine + CoA (R00586, EC 2.3.1.30). Catalysed by serine O-acetyltransferase: cysE (K6301_06415).
L-Serine <=> 5,10-Methylenetetrahydromethanopterin. L-Serine + 5,6,7,8-Tetrahydromethanopterin <=> 5,10-Methylenetetrahydromethanopterin + Glycine + H2O (R09099, EC 2.1.2.1). Catalysed by glycine hydroxymethyltransferase: K6301_05000.
alpha-D-Glucose 6-phosphate <=> beta-D-Fructose 6-phosphate (R02740, EC 5.3.1.9). Catalysed by glucose-6-phosphate isomerase: pgi; glucose-6-phosphate isomerase, archaeal: K6301_16995.
3-Fumarylpyruvate <=> Fumarate + Pyruvate. 3-Fumarylpyruvate + H2O <=> Fumarate + Pyruvate (R01085, EC 3.7.1.20). Catalysed by fumarylpyruvate hydrolase: K6301_12595.
3,4-Dihydroxybenzoate <=> 3-Carboxy-cis,cis-muconate. 3,4-Dihydroxybenzoate + Oxygen <=> 3-Carboxy-cis,cis-muconate (R01631, EC 1.13.11.3). Catalysed by protocatechuate 3,4-dioxygenase, alpha subunit: pcaG (K6301_12805); protocatechuate 3,4-dioxygenase, beta subunit: pcaH (K6301_12800).
Formate <=> CO2. Formate + NAD+ <=> H+ + CO2 + NADH (R00519, EC 1.17.1.9). Catalysed by formate dehydrogenase major subunit: fdhF (K6301_13065).
4-Hydroxybenzoate <=> 3,4-Dihydroxybenzoate. 4-Hydroxybenzoate + Oxygen + NADPH + H+ <=> 3,4-Dihydroxybenzoate + NADP+ + H2O (R01298, EC 1.14.13.2). Catalysed by p-hydroxybenzoate 3-monooxygenase: pobA (K6301_12730).
Formaldehyde <=> Formate. Formaldehyde + NAD+ + H2O <=> Formate + NADH + H+ (R00604, EC 1.2.1.46). Catalysed by glutathione-independent formaldehyde dehydrogenase: fdhA (K6301_03180).
S-(Hydroxymethyl)glutathione <=> S-Formylglutathione. S-(Hydroxymethyl)glutathione + NAD+ <=> S-Formylglutathione + NADH + H+ (R06983, EC 1.1.1.284). Catalysed by S-(hydroxymethyl)glutathione dehydrogenase / alcohol dehydrogenase: K6301_06170.
S-Formylglutathione <=> Formate. S-Formylglutathione + H2O <=> Formate + Glutathione (R00527, EC 3.1.2.12). Catalysed by S-formylglutathione hydrolase: fghA (K6301_06150).
Methylamine <=> N-Methyl-L-glutamate. Methylamine + L-Glutamate <=> Ammonia + N-Methyl-L-glutamate (R01586, EC 2.1.1.21). Catalysed by methylamine---glutamate N-methyltransferase subunit C: K6301_16510.
N-Methyl-L-glutamate <=> Formaldehyde. N-Methyl-L-glutamate + Acceptor + H2O <=> L-Glutamate + Formaldehyde + Reduced acceptor (R00609, EC 1.5.99.5). Catalysed by methylglutamate dehydrogenase subunit D: K6301_11205.
2-Dehydro-3-deoxy-D-gluconate <=> (4S)-4,6-Dihydroxy-2,5-dioxohexanoate. 2-Dehydro-3-deoxy-D-gluconate + NAD+ <=> (4S)-4,6-Dihydroxy-2,5-dioxohexanoate + NADH + H+ (R01542, EC 1.1.1.127). Catalysed by 2-dehydro-3-deoxy-D-gluconate 5-dehydrogenase: kduD (K6301_22345).
(2S,3S)-2-Acetamido-3-hydroxy-4-aminobutyrate <=> 4-Amino-L-allothreonine. (2S,3S)-2-Acetamido-3-hydroxy-4-aminobutyrate + H2O <=> 4-Amino-L-allothreonine + Acetate (R13639, EC 3.5.1.125). Catalysed by N2-acetyl-L-2,4-diaminobutanoate deacetylase: doeB.
2-Oxohept-3-enedioate <=> 2,4-Dihydroxyhept-2-enedioate. 2-Oxohept-3-enedioate + H2O <=> 2,4-Dihydroxyhept-2-enedioate (R04132, EC 4.2.1.-). Catalysed by 2-oxo-hept-3-ene-1,7-dioate hydratase: hpaH (K6301_20685).
Xanthine <=> Urate. Xanthine + NAD+ + H2O <=> Urate + NADH + H+ (R02103, EC 1.17.1.4). Catalysed by xanthine dehydrogenase YagR molybdenum-binding subunit: K6301_23290; xanthine dehydrogenase small subunit: xdhA (K6301_15385); xanthine dehydrogenase large subunit: xdhB (K6301_15390); xanthine dehydrogenase YagT iron-sulfur-binding subunit: paoA (K6301_19665), K6301_23275, K6301_23300.
5-Hydroxyisourate <=> 5-Hydroxy-2-oxo-4-ureido-2,5-dihydro-1H-imidazole-5-carboxylate. 5-Hydroxyisourate + H2O <=> 5-Hydroxy-2-oxo-4-ureido-2,5-dihydro-1H-imidazole-5-carboxylate (R06601, EC 3.5.2.17). Catalysed by 5-hydroxyisourate hydrolase: uraH (K6301_10650), uraH (K6301_15380).
(S)-Allantoin <=> Allantoate. (S)-Allantoin + H2O <=> Allantoate (R02425, EC 3.5.2.5). Catalysed by allantoinase: K6301_09550; allantoinase: puuE (K6301_10665), puuE (K6301_15375).
Urea <=> HCO3- + Ammonia. Urea + 2 H2O <=> HCO3- + 2 Ammonia (R13420, EC 3.5.1.5). Catalysed by urease subunit alpha: ureC (K6301_11135), ureC (K6301_16580).
Ammonia <=> L-Glutamine. ATP + L-Glutamate + Ammonia <=> ADP + Orthophosphate + L-Glutamine (R00253, EC 6.3.1.2). Catalysed by glutamine synthetase: K6301_00325, K6301_01770, K6301_04180, glnA (K6301_06910), K6301_09475, K6301_14420, glnT (K6301_16505), K6301_17345, K6301_19930.
(S)-Ureidoglycine <=> (S)-Ureidoglycolate. (S)-Ureidoglycine + H2O <=> (S)-Ureidoglycolate + Ammonia (R05554, EC 3.5.3.26). Catalysed by (S)-ureidoglycine aminohydrolase: K6301_12610.
Acrylic acid <=> Propenoyl-CoA. Acetyl-CoA + Acrylic acid <=> Acetate + Propenoyl-CoA (R05509, EC 2.8.3.12). Catalysed by glutaconate CoA-transferase, subunit A: K6301_16260.
Acrylic acid <=> Acrylamide. Acrylic acid + Ammonia <=> Acrylamide + H2O (R05551, EC 3.5.1.4). Catalysed by amidase: K6301_09045, K6301_16610, K6301_21510.
Acrylamide <=> Acrylonitrile. Acrylamide <=> Acrylonitrile + H2O (R05379, EC 4.2.1.84). Catalysed by nitrile hydratase subunit alpha: nthA (K6301_08905); nitrile hydratase subunit beta: nthB (K6301_08900).
3'-Phosphoadenylyl sulfate <=> Adenylyl sulfate. 3'-Phosphoadenylyl sulfate + H2O <=> Adenylyl sulfate + Orthophosphate (R00508, EC 3.1.3.7). Catalysed by 3'(2'), 5'-bisphosphate nucleotidase: cysQ (K6301_11225).
3-Oxoadipate <=> 3-Oxoadipyl-CoA. Succinyl-CoA + 3-Oxoadipate <=> Succinate + 3-Oxoadipyl-CoA (R02990, EC 2.8.3.6). Catalysed by 3-oxoadipate CoA-transferase, alpha subunit: K6301_12740.
Thiosulfate <=> Sulfite. Thiosulfate + Cyanide ion <=> Sulfite + Thiocyanate (R01931, EC 2.8.1.1). Catalysed by thiosulfate/3-mercaptopyruvate sulfurtransferase: sseA (K6301_07090).
Parapyruvate <=> Pyruvate. Parapyruvate <=> 2 Pyruvate (R00008, EC 4.1.3.17). Catalysed by 4-hydroxy-4-methyl-2-oxoglutarate aldolase: K6301_20560.
D-Glucose 1-phosphate <=> UDP-glucose. UTP + D-Glucose 1-phosphate <=> Diphosphate + UDP-glucose (R00289, EC 2.7.7.9). Catalysed by UTP--glucose-1-phosphate uridylyltransferase: galU (K6301_11840), K6301_20250.
UDP-glucose <=> UDP-glucuronate. UDP-glucose + H2O + 2 NAD+ <=> UDP-glucuronate + 2 NADH + 2 H+ (R00286, EC 1.1.1.22). Catalysed by UDPglucose 6-dehydrogenase: K6301_03125, K6301_15675.
4-Carboxy-4-hydroxy-2-oxoadipate <=> Pyruvate + Oxaloacetate. 4-Carboxy-4-hydroxy-2-oxoadipate <=> Oxaloacetate + Pyruvate (R00350, EC 4.1.3.17). Catalysed by 4-hydroxy-4-methyl-2-oxoglutarate aldolase: K6301_20560.
O-Phospho-L-serine <=> L-Serine. O-Phospho-L-serine + H2O <=> L-Serine + Orthophosphate (R00582, EC 3.1.3.3). Catalysed by phosphoserine phosphatase: serB (K6301_08940).
Ethanol <=> Acetaldehyde. Ethanol + NAD+ <=> Acetaldehyde + NADH + H+ (R00754, EC 1.1.1.1). Catalysed by alcohol dehydrogenase: K6301_03545; S-(hydroxymethyl)glutathione dehydrogenase / alcohol dehydrogenase: K6301_06170.
D-Fructose 1-phosphate <=> Glycerone phosphate. D-Fructose 1-phosphate <=> Glycerone phosphate + D-Glyceraldehyde (R02568, EC 4.1.2.13). Catalysed by fructose-bisphosphate aldolase, class II: K6301_17670.
alpha-D-Glucose <=> beta-D-Glucose (R01602, EC 5.1.3.3). Catalysed by aldose 1-epimerase: K6301_14035.
beta-D-Glucose <=> beta-D-Glucose 6-phosphate. ATP + beta-D-Glucose <=> ADP + beta-D-Glucose 6-phosphate (R01600, EC 2.7.1.2). Catalysed by glucokinase: K6301_15465; glucokinase: K6301_17110.
beta-D-Glucose <=> beta-D-Glucose 6-phosphate. Polyphosphate + beta-D-Glucose <=> Polyphosphate + beta-D-Glucose 6-phosphate (R02187, EC 2.7.1.63). Catalysed by polyphosphate glucokinase: K6301_18310.
alpha-D-Glucose <=> alpha-D-Glucose 6-phosphate. ATP + alpha-D-Glucose <=> ADP + alpha-D-Glucose 6-phosphate (R01786, EC 2.7.1.2). Catalysed by glucokinase: K6301_15465; glucokinase: K6301_17110.
alpha-D-Glucose <=> alpha-D-Glucose 6-phosphate. Polyphosphate + alpha-D-Glucose <=> Polyphosphate + alpha-D-Glucose 6-phosphate (R02189, EC 2.7.1.63). Catalysed by polyphosphate glucokinase: K6301_18310.
D-Glucose 1-phosphate <=> alpha-D-Glucose 6-phosphate (R00959, EC 5.4.2.2). Catalysed by phosphoglucomutase: K6301_11980.
myo-Inositol <=> 2,4,6/3,5-Pentahydroxycyclohexanone. myo-Inositol + NAD+ <=> 2,4,6/3,5-Pentahydroxycyclohexanone + NADH + H+ (R01183, EC 1.1.1.18). Catalysed by myo-inositol 2-dehydrogenase / D-chiro-inositol 1-dehydrogenase: iolG (K6301_10805).
2,4,6/3,5-Pentahydroxycyclohexanone <=> 3D-3,5/4-Trihydroxycyclohexane-1,2-dione. 2,4,6/3,5-Pentahydroxycyclohexanone <=> 3D-3,5/4-Trihydroxycyclohexane-1,2-dione + H2O (R02782, EC 4.2.1.44). Catalysed by inosose dehydratase: iolE (K6301_04275).
2-Deoxy-5-keto-D-gluconic acid <=> 2-Deoxy-5-keto-D-gluconic acid 6-phosphate. 2-Deoxy-5-keto-D-gluconic acid + ATP <=> 2-Deoxy-5-keto-D-gluconic acid 6-phosphate + ADP (R05661, EC 2.7.1.92). Catalysed by 5-dehydro-2-deoxygluconokinase: iolC (K6301_04285).
Pyridoxamine <=> Pyridoxal. Pyridoxamine + H2O + Oxygen <=> Pyridoxal + Ammonia + Hydrogen peroxide (R01710, EC 1.4.3.5). Catalysed by pyridoxamine 5'-phosphate oxidase: pdxH (K6301_02795).
Pyridoxine <=> Pyridoxal. Pyridoxine + Oxygen <=> Pyridoxal + Hydrogen peroxide (R01711, EC 1.4.3.5). Catalysed by pyridoxamine 5'-phosphate oxidase: pdxH.
L-Homoserine <=> O-Phospho-L-homoserine. ATP + L-Homoserine <=> ADP + O-Phospho-L-homoserine (R01771, EC 2.7.1.39). Catalysed by homoserine kinase type II: K6301_02870.
O-Phospho-L-homoserine <=> L-Threonine. O-Phospho-L-homoserine + H2O <=> L-Threonine + Orthophosphate (R01466, EC 4.2.3.1). Catalysed by threonine synthase: thrC (K6301_02940).
L-Homoserine <=> O-Succinyl-L-homoserine. Succinyl-CoA + L-Homoserine <=> CoA + O-Succinyl-L-homoserine (R01777, EC 2.3.1.46). Catalysed by homoserine O-succinyltransferase/O-acetyltransferase: metA (K6301_14045).
L-Rhamnose <=> L-Rhamnulose (R02437, EC 5.3.1.14). Catalysed by L-rhamnose isomerase / sugar isomerase: rhaI (K6301_22175).
(S)-Lactaldehyde <=> (S)-Lactate. (S)-Lactaldehyde + NAD+ + H2O <=> (S)-Lactate + NADH + H+ (R01446, EC 1.2.1.22). Catalysed by lactaldehyde dehydrogenase / glycolaldehyde dehydrogenase: aldA.
N-Succinyl-LL-2,6-diaminoheptanedioate <=> LL-2,6-Diaminoheptanedioate. N-Succinyl-LL-2,6-diaminoheptanedioate + H2O <=> Succinate + LL-2,6-Diaminoheptanedioate (R02734, EC 3.5.1.18). Catalysed by succinyl-diaminopimelate desuccinylase: dapE (K6301_00270).
LL-2,6-Diaminoheptanedioate <=> meso-2,6-Diaminoheptanedioate (R02735, EC 5.1.1.7). Catalysed by diaminopimelate epimerase: dapF (K6301_13885).
meso-2,6-Diaminoheptanedioate <=> L-Lysine. meso-2,6-Diaminoheptanedioate <=> L-Lysine + CO2 (R00451, EC 4.1.1.20). Catalysed by diaminopimelate decarboxylase: lysA (K6301_13315).
L-Fuculose 1-phosphate <=> (S)-Lactaldehyde + Glycerone phosphate. L-Fuculose 1-phosphate <=> Glycerone phosphate + (S)-Lactaldehyde (R02262, EC 4.1.2.17). Catalysed by L-fuculose-phosphate aldolase: K6301_22985.
2-Carboxy-2,5-dihydro-5-oxofuran-2-acetate <=> 3-Carboxy-cis,cis-muconate (R03307, EC 5.5.1.2). Catalysed by 3-carboxy-cis,cis-muconate cycloisomerase: K6301_12810.
2-Carboxy-2,5-dihydro-5-oxofuran-2-acetate <=> 2-Oxo-2,3-dihydrofuran-5-acetate. 2-Carboxy-2,5-dihydro-5-oxofuran-2-acetate <=> 2-Oxo-2,3-dihydrofuran-5-acetate + CO2 (R03470, EC 4.1.1.44). Catalysed by 4-carboxymuconolactone decarboxylase: pcaC (K6301_12795), K6301_24055.
(2E)-5-Methylhexa-2,4-dienoyl-CoA <=> 3-Hydroxy-5-methylhex-4-enoyl-CoA. (2E)-5-Methylhexa-2,4-dienoyl-CoA + H2O <=> 3-Hydroxy-5-methylhex-4-enoyl-CoA (R08093, EC 4.2.1.17). Catalysed by enoyl-CoA hydratase: K6301_16205.
O-Phospho-L-serine <=> 3-Phosphonooxypyruvate. O-Phospho-L-serine + 2-Oxoglutarate <=> 3-Phosphonooxypyruvate + L-Glutamate (R04173, EC 2.6.1.52). Catalysed by phosphoserine aminotransferase: K6301_11465.
2,3,4,5-Tetrahydrodipicolinate <=> (2S,4S)-4-Hydroxy-2,3,4,5-tetrahydrodipicolinate. 2,3,4,5-Tetrahydrodipicolinate + NAD+ + H2O <=> (2S,4S)-4-Hydroxy-2,3,4,5-tetrahydrodipicolinate + NADH + H+ (R04198, EC 1.17.1.8). Catalysed by 4-hydroxy-tetrahydrodipicolinate reductase: dapB (K6301_15455).
2,3,4,5-Tetrahydrodipicolinate <=> (2S,4S)-4-Hydroxy-2,3,4,5-tetrahydrodipicolinate. 2,3,4,5-Tetrahydrodipicolinate + NADP+ + H2O <=> (2S,4S)-4-Hydroxy-2,3,4,5-tetrahydrodipicolinate + NADPH + H+ (R04199, EC 1.17.1.8). Catalysed by 4-hydroxy-tetrahydrodipicolinate reductase: dapB.
2,3,4,5-Tetrahydrodipicolinate <=> N-Succinyl-2-L-amino-6-oxoheptanedioate. Succinyl-CoA + 2,3,4,5-Tetrahydrodipicolinate + H2O <=> CoA + N-Succinyl-2-L-amino-6-oxoheptanedioate (R04365, EC 2.3.1.117). Catalysed by 2,3,4,5-tetrahydropyridine-2,6-dicarboxylate N-succinyltransferase: dapD (K6301_00280).
Chloroacetaldehyde <=> Chloroacetic acid. Chloroacetaldehyde + NAD+ + H2O <=> Chloroacetic acid + NADH + H+ (R05286, EC 1.2.1.3). Catalysed by aldehyde dehydrogenase (NAD+): K6301_19200.
Chloroacetic acid <=> Glycolate. Chloroacetic acid + H2O <=> Glycolate + Hydrochloric acid (R05287, EC 3.8.1.2). Catalysed by 2-haloacid dehalogenase: K6301_03530.
trans-3-Chloro-2-propene-1-ol <=> trans-3-Chloroallyl aldehyde. trans-3-Chloro-2-propene-1-ol + NAD+ <=> trans-3-Chloroallyl aldehyde + NADH + H+ (R05233, EC 1.1.1.1). Catalysed by alcohol dehydrogenase: K6301_03545; S-(hydroxymethyl)glutathione dehydrogenase / alcohol dehydrogenase: K6301_06170.
trans-3-Chloroallyl aldehyde <=> trans-3-Chloroacrylic acid. trans-3-Chloroallyl aldehyde + H2O <=> trans-3-Chloroacrylic acid + 2 H+ (R05237, EC 1.2.1.3). Catalysed by aldehyde dehydrogenase (NAD+): K6301_19200.
cis-3-Chloro-2-propene-1-ol <=> cis-3-Chloroallyl aldehyde. cis-3-Chloro-2-propene-1-ol + NAD+ <=> cis-3-Chloroallyl aldehyde + NADH + H+ (R05234, EC 1.1.1.1). Catalysed by alcohol dehydrogenase: K6301_03545; S-(hydroxymethyl)glutathione dehydrogenase / alcohol dehydrogenase: K6301_06170.
cis-3-Chloroallyl aldehyde <=> cis-3-Chloroacrylic acid. cis-3-Chloroallyl aldehyde + H2O <=> cis-3-Chloroacrylic acid + 2 H+ (R05238, EC 1.2.1.3). Catalysed by aldehyde dehydrogenase (NAD+): K6301_19200.
Lactoyl-CoA <=> (S)-Lactate. Lactoyl-CoA + Acetate <=> (S)-Lactate + Acetyl-CoA (R05508, EC 2.8.3.1). Catalysed by propionate CoA-transferase: K6301_16665.
Urea-1-carboxylate <=> CO2. Urea-1-carboxylate + H2O <=> 2 CO2 + 2 Ammonia (R00005, EC 3.5.1.54). Catalysed by allophanate hydrolase: K6301_23370.
1-Hydroxymethylnaphthalene <=> 1-Naphthaldehyde. 1-Hydroxymethylnaphthalene + NAD+ <=> 1-Naphthaldehyde + NADH + H+ (R06917, EC 1.1.1.1). Catalysed by alcohol dehydrogenase: K6301_03545; S-(hydroxymethyl)glutathione dehydrogenase / alcohol dehydrogenase: K6301_06170.
(2-Naphthyl)methanol <=> 2-Naphthaldehyde. (2-Naphthyl)methanol + NAD+ <=> 2-Naphthaldehyde + NADH + H+ (R06927, EC 1.1.1.1). Catalysed by alcohol dehydrogenase: K6301_03545; S-(hydroxymethyl)glutathione dehydrogenase / alcohol dehydrogenase: K6301_06170.
Phenylacetonitrile <=> 2-Phenylacetamide. Phenylacetonitrile + H2O <=> 2-Phenylacetamide (R07854, EC 4.2.1.84). Catalysed by nitrile hydratase subunit alpha: nthA; nitrile hydratase subunit beta: nthB.
2-Phenylacetamide <=> Phenylacetic acid. 2-Phenylacetamide + H2O <=> Phenylacetic acid + Ammonia (R02540, EC 3.5.1.4). Catalysed by amidase: K6301_09045, K6301_16610, K6301_21510.
Phenylacetonitrile <=> Phenylacetic acid. Phenylacetonitrile + 2 H2O <=> Phenylacetic acid + Ammonia (R07855, EC 3.5.5.1). Catalysed by nitrilase: K6301_24465.
Bromoxynil <=> 3,5-Dibromo-4-hydroxybenzamide. Bromoxynil + H2O <=> 3,5-Dibromo-4-hydroxybenzamide (R07780, EC 4.2.1.84). Catalysed by nitrile hydratase subunit alpha: nthA; nitrile hydratase subunit beta: nthB.
Benzonitrile <=> Benzoate. Benzonitrile + 2 H2O <=> Benzoate + Ammonia (R05591, EC 3.5.5.1). Catalysed by nitrilase: K6301_24465.
Benzonitrile <=> Benzamide. Benzonitrile + H2O <=> Benzamide (R05596, EC 4.2.1.84). Catalysed by nitrile hydratase subunit alpha: nthA; nitrile hydratase subunit beta: nthB.
Benzamide <=> Benzoate. Benzamide + H2O <=> Benzoate + Ammonia (R05590, EC 3.5.1.4). Catalysed by amidase: K6301_09045, K6301_16610, K6301_21510.
Trinitrotoluene <=> 4-Hydroxylamino-2,6-dinitrotoluene. Trinitrotoluene + 2 NADPH + 2 H+ <=> 4-Hydroxylamino-2,6-dinitrotoluene + 2 NADP+ + H2O (R08014, EC 1.-.-.-). Catalysed by N-ethylmaleimide reductase: K6301_10005.
Trinitrotoluene <=> 4-Hydroxylamino-2,6-dinitrotoluene. Trinitrotoluene + 2 NADH + 2 H+ <=> 4-Hydroxylamino-2,6-dinitrotoluene + 2 NAD+ + H2O (R08017, EC 1.-.-.-). Catalysed by N-ethylmaleimide reductase: K6301_10005.
Trinitrotoluene <=> 2-Hydroxylamino-4,6-dinitrotoluene. Trinitrotoluene + 2 NADH + 2 H+ <=> 2-Hydroxylamino-4,6-dinitrotoluene + 2 NAD+ + H2O (R08042, EC 1.-.-.-). Catalysed by N-ethylmaleimide reductase: K6301_10005.
L-Fuconate <=> 2-Dehydro-3-deoxy-L-fuconate. L-Fuconate <=> 2-Dehydro-3-deoxy-L-fuconate + H2O (R03688, EC 4.2.1.68). Catalysed by L-fuconate dehydratase: K6301_17855.
1D-chiro-Inositol <=> 1-Keto-D-chiro-inositol. 1D-chiro-Inositol + NAD+ <=> 1-Keto-D-chiro-inositol + NADH + H+ (R09951, EC 1.1.1.369). Catalysed by myo-inositol 2-dehydrogenase / D-chiro-inositol 1-dehydrogenase: iolG.
Methanesulfonic acid <=> Sulfite. Methanesulfonic acid + Reduced FMN + Oxygen <=> FMN + Sulfite + H2O + Formaldehyde (R10206, EC 1.14.14.34, 1.14.14.5). Catalysed by alkanesulfonate monooxygenase: ssuD (K6301_18090).

[Other genes on the map]
kduI (K6301_22340): 4-deoxy-L-threo-5-hexosulose-uronate ketol-isomerase [K01815; EC 5.3.1.17]

[Modules complete in this genome]
Pentose phosphate pathway, oxidative phase, glucose-6P => ribulose-5P (M00006)
Pentose phosphate pathway, non-oxidative phase, fructose-6P => ribose-5P (M00007)
Entner-Doudoroff pathway, glucose-6P => glyceraldehyde-3P + pyruvate (M00008)
CAM (Crassulacean acid metabolism), light (M00169)
Ectoine degradation, ectoine => aspartate (M00919)
